One subsystem of Model Exported from COBRA Toolbox (emilpaulitz/PCM), a genome-scale metabolic model of Arabidopsis thaliana: 3 reactions and 7 genes.

1. D-Ribulose-5-phosphate 3-epimerase, EC 5.1.3.1
   Ribulose 5-phosphate <=> Xylulose 5-phosphate  (chloroplast)
   Genes: LOC25493830 or lcl_NC_053045.1_prot_XP_024638816.1_5273
   Rhea 13677, 13678; KEGG R01529; MetaNetX MNXR104083

2. D-Fructose 6-phosphate:D-glyceraldehyde-3-phosphate glycolaldehyde transferase, EC 2.2.1.1
   D-Fructose 6-phosphate + Glyceraldehyde 3-phosphate <=> 2 H+, proton + Xylulose 5-phosphate + Erythrose 4-phosphate  (chloroplast)
   Genes: LOC11423341 or LOC11424367 or lcl_NC_053042.1_prot_XP_003614796.1_6092 or lcl_NC_053045.1_prot_XP_003605140.1_945
   Rhea 27626, 27627; KEGG R01067; MetaNetX MNXR106812

3. sedoheptulose-7-phosphate:D-glyceraldehyde-3-phosphate glyceronetransferase, EC 2.2.1.2
   2 H+, proton + Glyceraldehyde 3-phosphate + Sedoheptulose 7-phosphate <=> D-Fructose 6-phosphate + Erythrose 4-phosphate  (chloroplast)
   Genes: lcl_NC_053048.1_prot_XP_003621050.1_76
   Rhea 17053, 17054; KEGG R08575; MetaNetX MNXR112107

Subsystem: MetaCyc:pentose phosphate pathway (non-oxidative branch) I